Path2Models BMID000000140338: Biosynthesis of vancomycin group antibiotics
Organism: Flexistipes sinusarabici (strain DSM 4947 / MAS 10)
1 reaction and 1 gene.
The model assigns no subsystems; reactions are grouped by the KEGG pathway of their KEGG reaction, so a group may be only a fragment of its pathway. Arrows are two-way because the pipeline did not curate directions.

reaction | equation | compartment | EC | gene rule | PMID
MNXR5009_i: dTDPglucose 4,6-hydro-lyase | H2O + dTDP-4-dehydro-6-deoxy-alpha-D-glucose <=> dTDP-alpha-D-glucose | intracellular | 4.2.1.46 | Flexsi_0804 | -